Cardiolipin Biosynthesis CL(13:0/13:0/i-14:0/a-21:0) (SMP0665864)

Organism: Rattus norvegicus
Category: Metabolite Pathway / Metabolic
Propagated by homology from SMP0225363

Summary
Cardiolipin (CL) is an important component of the inner mitochondrial membrane where it constitutes about 20% of the total lipid composition. It is essential for the optimal function of numerous enzymes that are involved in mitochondrial energy metabolism (Wikipedia). Cardiolipin biosynthesis occurs mainly in the mitochondria, but there also exists an alternative synthesis route for CDP-diacylglycerol that takes place in the endoplasmic reticulum. This second route may supplement this pathway. All membrane-localized enzymes are coloured dark green in the image. First, dihydroxyacetone phosphate (or glycerone phosphate) from glycolysis is used by the cytosolic enzyme glycerol-3-phosphate dehydrogenase [NAD(+)] to synthesize sn-glycerol 3-phosphate. Second, the mitochondrial outer membrane enzyme glycerol-3-phosphate acyltransferase esterifies an acyl-group to the sn-1 position of sn-glycerol 3-phosphate to form 1-acyl-sn-glycerol 3-phosphate (lysophosphatidic acid or LPA). Third, the enzyme 1-acyl-sn-glycerol-3-phosphate acyltransferase converts LPA into phosphatidic acid (PA or 1,2-diacyl-sn-glycerol 3-phosphate) by esterifying an acyl-group to the sn-2 position of the glycerol backbone. PA is then transferred to the inner mitochondrial membrane to continue cardiolipin synthesis. Fourth, magnesium-dependent phosphatidate cytidylyltransferase catalyzes the conversion of PA into CDP-diacylglycerol. Fifth, CDP-diacylglycerol--glycerol-3-phosphate 3-phosphatidyltransferase synthesizes phosphatidylglycerophosphate (PGP). Sixth, phosphatidylglycerophosphatase and protein-tyrosine phosphatase dephosphorylates PGP to form phosphatidylglycerol (PG). Last, cardiolipin synthase catalyzes the synthesis of cardiolipin by transferring a phosphatidyl group from a second CDP-diacylglycerol to PG. It requires a divalent metal cation cofactor.

References
PMID 15057822, PMID 22673903, PMID 15489334, PMID 15632090